KBase model GCF_000018105.1: Peptidoglycan biosynthesis
Organism: Acaryochloris marina MBIC11017
7 reactions and 4 genes.
The model file names no subsystems; reactions are grouped by the subsystem or pathway that their identifiers have in BiGG, VMH, KEGG or MetaCyc, so a group may be only a fragment of its pathway.

1. Undecaprenyl-diphosphate phosphohydrolase (rxn03901_c0), EC 3.6.1.27
   H2O + Bactoprenyl diphosphate -> Phosphate + 2 H+ + Undecaprenylphosphate  (cytosol)
   Genes: AM1_RS04720

2. UDPMurAc(oyl-L-Ala-D-gamma-Glu-L-Lys-D-Ala-D-Ala):undecaprenyl-phosphate phospho-N-acetylmuramoyl-pentapeptide-transferase (rxn03903_c0), EC 2.7.8.13
   Undecaprenylphosphate + UDPMurAc(oyl-L-Ala-D-gamma-Glu-L-Lys-D-Ala-D-Ala) <-> UMP + MurAc(oyl-L-Ala-D-gamma-Glu-L-Lys-D-Ala-D-Ala)-diphospho- undecaprenol  (cytosol)
   Genes: AM1_RS26165

3. UDP-N-acetylmuramoyl-L-alanyl-gamma-D-glutamyl-meso-2,6-diaminopimeloyl-D-alanyl-D-alanine:undecaprenyl-phosphate phospho-N-acetylmuramoyl-pentapeptide-transferase (rxn03904_c0), EC 2.7.8.13
   Undecaprenylphosphate + UDP-N-acetylmuramoyl-L-alanyl-D-glutamyl-6-carboxy-L-lysyl-D-alanyl- D-alanine <-> UMP + Undecaprenyl-diphospho-N-acetylmuramoyl-L-alanyl-D-glutamyl-meso-2-6-diaminopimeloyl-D-alanyl-D-alanine  (cytosol)
   Genes: AM1_RS26165

4. UDP-N-acetyl-D-glucosamine:undecaprenyl-diphospho-N-acetylmuramoyl-L-alanyl-gamma-D-glutamyl-meso-2,6-diaminopimeloyl-D-alanyl-D-alanine 4-beta-N-acetylglucosaminlytransferase (rxn03408_c0), EC 2.4.1.227
   UDP-N-acetylglucosamine + Undecaprenyl-diphospho-N-acetylmuramoyl-L-alanyl-D-glutamyl-meso-2-6-diaminopimeloyl-D-alanyl-D-alanine <-> UDP + Undecaprenyl-diphospho-N-acetylmuramoyl--N-acetylglucosamine-L-ala-D-glu-meso-2-6-diaminopimeloyl-D-ala-D-ala  (cytosol)
   Genes: AM1_RS21070

5. Undecaprenyl-diphospho-N-acetylmuramoyl-(N-acetylglucosamine)- (rxn03409_c0), EC 6.3.1.2
   ATP + NH3 + Undecaprenyl-diphospho-N-acetylmuramoyl--N-acetylglucosamine-L-ala-D-glu-meso-2-6-diaminopimeloyl-D-ala-D-ala -> ADP + Phosphate + H+ + Undecaprenyl-diphospho-N-acetylmuramoyl-(N-acetylglucosamine)-L-alanyl-D-glutaminyl-meso-2,6-diaminopimeloyl-D-alanyl-D-alanine  (cytosol)
   Genes: AM1_RS06680

6. UDP-N-acetyl-D-glucosamine:N-acetyl-alpha-D-muramyl(oyl-L-Ala-gamma-D-Glu-L-Lys-D-Ala-D-Ala)-diphosphoundecaprenol 4-beta-N-acetylglucosaminlytransferase (rxn03933_c0), EC 2.4.1.227
   UDP-N-acetylglucosamine + MurAc(oyl-L-Ala-D-gamma-Glu-L-Lys-D-Ala-D-Ala)-diphospho- undecaprenol <-> UDP + Undecaprenyl-diphospho-N-acetylmuramoyl-(N-acetylglucosamine)-L-alanyl-gamma-D-glutamyl-L-lysyl-D-alanyl-D-alanine  (cytosol)
   Genes: AM1_RS21070

7. Undecaprenyl-diphospho-N-acetylmuramoyl-(N-acetylglucosamine)-L-alanyl-gamma-D-glutamyl-L-lysyl-D-alanyl-D-alanine:ammonia ligase (ADP-forming) (rxn03407_c0), EC 6.3.5.-
   ATP + NH3 + Undecaprenyl-diphospho-N-acetylmuramoyl-(N-acetylglucosamine)-L-alanyl-gamma-D-glutamyl-L-lysyl-D-alanyl-D-alanine -> ADP + Phosphate + H+ + Undecaprenyl-diphospho-N-acetylmuramoyl-(N-acetylglucosamine)-L-alanyl-D-isoglutaminyl-L-lysyl-D-alanyl-D-alanine  (cytosol)
   Genes: AM1_RS06680